# Steroid degradation - Sphingobium sp. TA15
KEGG pathway spta00984
Organism: Sphingobium sp. TA15 (Prokaryotes > Bacteria > Alphaproteobacteria > Sphingobium)
The steps and any description are KEGG's general ones. This genome's genes are matched to them by orthology.
Only part of this genome's gene assignments is listed here.
Class: Metabolism > Xenobiotics biodegradation and metabolism

[Reactions]
  4-Hydroxy-2-oxohexanoic acid => Pyruvate + Propanal. Propanal + Pyruvate <=> 4-Hydroxy-2-oxohexanoic acid (R05298, EC 4.1.3.43). Catalysed by 4-hydroxy-2-oxovalerate/4-hydroxy-2-oxohexanoate aldolase: mhpE (Sj15T_03550).
  Propanal <=> Propanoyl-CoA. Propanal + NAD+ + CoA <=> Propanoyl-CoA + NADH + H+ (R09097, EC 1.2.1.87). Catalysed by acetaldehyde/propanal dehydrogenase: mhpF (Sj15T_03540).
